Purine metabolism in Bacteroides xylanisolvens (metagenomic species pangenome msp_0021)
Subsystem of Gut microbiome atlas model msp_0021, a genome-scale metabolic model of Bacteroides xylanisolvens (metagenomic species pangenome msp_0021). It holds 75 reactions.
The model file names no subsystems; reactions are grouped by the subsystem or pathway that their identifiers have in BiGG, VMH, KEGG or MetaCyc, so a group may be only a fragment of its pathway.

1. ATP phosphohydrolase (protein-secreting) (rxn00062), EC 3.6.1.3, 3.6.1.5, 3.6.1.8, 3.6.1.15, 3.6.3.1, 3.6.3.2, 3.6.3.3, 3.6.3.4, 3.6.3.5, 3.6.3.6, 3.6.3.7, 3.6.3.8, 3.6.3.9, 3.6.3.10, 3.6.3.11, 3.6.3.12, 3.6.3.14, 3.6.3.15, 3.6.3.16, 3.6.3.17, 3.6.3.18, 3.6.3.19, 3.6.3.20, 3.6.3.21, 3.6.3.22, 3.6.3.23, 3.6.3.24, 3.6.3.25, 3.6.3.26, 3.6.3.27, 3.6.3.28, 3.6.3.29, 3.6.3.30, 3.6.3.31, 3.6.3.32, 3.6.3.33, 3.6.3.34, 3.6.3.35, 3.6.3.36, 3.6.3.37, 3.6.3.38, 3.6.3.39, 3.6.3.40, 3.6.3.41, 3.6.3.42, 3.6.3.43, 3.6.3.44, 3.6.3.46, 3.6.3.47, 3.6.3.48, 3.6.3.49, 3.6.3.50, 3.6.3.51, 3.6.3.52, 3.6.3.53, 3.6.4.1, 3.6.4.2, 3.6.4.3, 3.6.4.4, 3.6.4.5, 3.6.4.6, 3.6.4.7, 3.6.4.8, 3.6.4.9, 3.6.4.10, 3.6.4.11, 3.6.1.-
   H2O + ATP -> ADP + Phosphate + H+  (cytosol)

2. ATP pyrophosphohydrolase (rxn00063), EC 3.6.1.8
   H2O + ATP -> PPi + AMP  (cytosol)

3. ATP pyrophosphate-lyase (cyclizing) (rxn00065), EC 4.6.1.1
   ATP -> PPi + cAMP  (cytosol)

4. Adenosine 3',5'-phosphate 5'-nucleotidohydrolase (rxn00140), EC 3.1.4.17
   H2O + cAMP -> AMP  (cytosol)

5. ATP:AMP phosphotransferase (rxn00097), EC 2.7.4.3
   ATP + AMP <-> 2 ADP  (cytosol)

6. AMP phosphoribohydrolase (rxn00131), EC 3.2.2.4
   H2O + AMP <-> ribose-5-phosphate + Adenine  (cytosol)

7. AMP:pyrophosphate phosphoribosyltransferase (rxn00139), EC 2.4.2.7, 2.4.2.8
   PRPP + Adenine -> PPi + AMP  (cytosol)

8. Adenosine ribohydrolase (rxn00927), EC 3.2.2.1, 3.2.2.7, 3.2.2.8
   H2O + Adenosine <-> D-Ribose + Adenine  (cytosol)

9. Guanosine ribohydrolase (rxn01226), EC 3.2.2.1, 3.2.2.8
   H2O + Guanosine <-> D-Ribose + Guanine  (cytosol)

10. Inosine ribohydrolase (rxn01299), EC 3.2.2.1, 3.2.2.2, 3.2.2.8
   H2O + Inosine <-> D-Ribose + HYXN  (cytosol)

11. Xanthosine ribohydrolase (rxn01545), EC 3.2.2.1, 3.2.2.8
   H2O + Xanthosine <-> D-Ribose + XAN  (cytosol)

12. Xanthine:NAD+ oxidoreductase (rxn01297), EC 1.17.1.4, 1.1.1.204
   H2O + NAD + HYXN <-> NADH + H+ + XAN  (cytosol)

13. xanthine:NAD+ oxidoreductase (rxn01522), EC 1.17.1.4, 1.1.1.204
   H2O + NAD + XAN -> NADH + H+ + Urate  (cytosol)

14. XMP:pyrophosphate phosphoribosyltransferase (rxn01544), EC 2.4.2.22, 2.4.2.8
   PRPP + XAN -> PPi + XMP  (cytosol)

15. IMP:NAD+ oxidoreductase (rxn00834), EC 1.1.1.205
   H2O + NAD + IMP <-> NADH + H+ + XMP  (cytosol)

16. Xanthosine-5'-phosphate:ammonia ligase (AMP-forming) (rxn00916), EC 6.3.4.1, 6.3.5.2
   ATP + NH3 + XMP <-> PPi + AMP + H+ + GMP  (cytosol)

17. ATP:(d)GMP phosphotransferase (rxn00239), EC 2.7.4.8
   ATP + GMP <-> ADP + GDP  (cytosol)

18. Guanosine 5'-monophosphate phosphohydrolase (rxn00913), EC 3.1.3.5, 3.1.3.5
   H2O + GMP -> Phosphate + H+ + Guanosine  (cytosol)

19. guanosine:orthophosphate ribosyltransferase (rxn01548), EC 2.4.2.1, 2.4.2.15
   Phosphate + H+ + Guanosine <-> Guanine + Ribose 1-phosphate  (cytosol)

20. GMP:pyrophosphate phosphoribosyltransferase (rxn00915), EC 2.4.2.7, 2.4.2.8, 2.4.2.22
   PRPP + Guanine -> PPi + GMP  (cytosol)

21. Guanine aminohydrolase (rxn01225), EC 3.5.4.3
   H2O + H+ + Guanine -> NH3 + XAN  (cytosol)

22. Xanthosine:orthophosphate ribosyltransferase (rxn01649), EC 2.4.2.1
   Phosphate + H+ + Xanthosine <-> XAN + Ribose 1-phosphate  (cytosol)

23. Adenosine:orthophosphate ribosyltransferase (rxn01138), EC 2.4.2.1
   Phosphate + H+ + Adenosine <-> Adenine + Ribose 1-phosphate  (cytosol)

24. Deoxyadenosine:orthophosphate ribosyltransferase (rxn01859), EC 2.4.2.1, 2.4.2.4
   Phosphate + H+ + Deoxyadenosine <-> Adenine + deoxyribose-1-phosphate  (cytosol)

25. Deoxyguanosine:orthophosphate ribosyltransferase (rxn01446), EC 2.4.2.1, 2.4.2.4
   Phosphate + H+ + Deoxyguanosine <-> Guanine + deoxyribose-1-phosphate  (cytosol)

26. Deoxyinosine:orthophosphate ribosyltransferase (rxn01985), EC 2.4.2.1, 2.4.2.4
   Phosphate + H+ + Deoxyinosine <-> HYXN + deoxyribose-1-phosphate  (cytosol)

27. IMP:pyrophosphate phosphoribosyltransferase (rxn00836), EC 2.4.2.8
   PRPP + HYXN -> PPi + IMP  (cytosol)

28. Inosine 5'-monophosphate phosphohydrolase (rxn00831), EC 3.1.3.5, 3.1.3.5
   H2O + IMP -> Phosphate + H+ + Inosine  (cytosol)

29. inosine:orthophosphate ribosyltransferase (rxn01358), EC 2.4.2.1, 2.4.2.15
   Phosphate + H+ + Inosine <-> HYXN + Ribose 1-phosphate  (cytosol)

30. IMP 1,2-hydrolase (decyclizing) (rxn00832), EC 3.5.4.10
   H2O + IMP <-> FAICAR  (cytosol)

31. IMP:L-aspartate ligase (GDP-forming) (rxn00838), EC 6.3.4.4
   GTP + L-Aspartate + IMP <-> Phosphate + GDP + 2 H+ + Adenylosuccinate  (cytosol)

32. N6-(1,2-Dicarboxyethyl)AMP AMP-lyase (rxn00800), EC 4.3.2.2
   Adenylosuccinate <-> AMP + Fumarate  (cytosol)

33. 1-(5'-Phosphoribosyl)-5-amino-4-(N-succinocarboxamide)-imidazole (rxn03136), EC 4.3.2.2
   SAICAR <-> Fumarate + AICAR  (cytosol)

34. 10-Formyltetrahydrofolate:5'-phosphoribosyl-5-amino-4- (rxn03137), EC 2.1.2.3
   10-Formyltetrahydrofolate + AICAR -> Tetrahydrofolate + FAICAR  (cytosol)

35. Xanthosine-5'-phosphate:L-glutamine amido-ligase (AMP-forming) (rxn00917), EC 6.3.5.2
   H2O + ATP + L-Glutamine + XMP -> PPi + AMP + L-Glutamate + H+ + GMP  (cytosol)

36. Xanthosine 5'-phosphate phosphohydrolase (rxn01961), EC 3.1.3.5, 3.1.3.5
   H2O + XMP -> Phosphate + H+ + Xanthosine  (cytosol)

37. Adenosine 5'-monophosphate phosphohydrolase (rxn00132), EC 3.1.3.5, 3.1.3.5
   H2O + AMP -> Phosphate + H+ + Adenosine  (cytosol)

38. ATP:adenosine 5'-phosphotransferase (rxn00134), EC 2.7.1.20, 2.7.1.74
   ATP + Adenosine -> ADP + AMP  (cytosol)

39. ATP:nucleoside-diphosphate phosphatransferase (rxn00237), EC 2.7.4.6
   ATP + GDP <-> ADP + GTP  (cytosol)

40. ATP:nucleoside-diphosphate phosphatransferase (rxn00238), EC 2.7.4.6
   ATP + NDP <-> ADP + NTP  (cytosol)

41. Guanosine 5'-triphosphate pyrophosphohydrolase (rxn00301), EC 3.6.1.8, 3.6.1.19
   H2O + GTP -> PPi + GMP  (cytosol)

42. ATP:GTP 3'-pyrophosphotransferase (rxn00303), EC 2.7.6.5
   ATP + GTP -> AMP + Guanosine 5'-triphosphate,3'-diphosphate  (cytosol)

43. GTP:pyruvate O2-phosphotransferase (rxn00304), EC 2.7.1.40
   GDP + Phosphoenolpyruvate -> Pyruvate + GTP  (cytosol)

44. GTP pyrophosphate-lyase (cyclizing) (rxn00307), EC 4.6.1.1, 4.6.1.2
   GTP -> PPi + cGMP  (cytosol)

45. ATP:nucleoside-diphosphate phosphatransferase (rxn00515), EC 2.7.4.6
   ATP + IDP <-> ADP + ITP  (cytosol)

46. Inosine 5'-triphosphate pyrophosphohydrolase (rxn00514), EC 3.6.1.8, 3.6.1.19
   H2O + ITP -> PPi + IMP  (cytosol)

47. (-)-Ureidoglycolate urea-lyase (rxn00562), EC 4.3.2.3
   Ureidoglycolate -> Glyoxalate + Urea  (cytosol)

48. Urea amidohydrolase (rxn00101), EC 3.5.1.5
   H2O + 2 H+ + Urea -> CO2 + 2 NH3  (cytosol)

49. ADPribose ribophosphohydrolase (rxn00775), EC 3.6.1.13
   H2O + ADPribose -> AMP + ribose-5-phosphate  (cytosol)

50. 5-Phosphoribosylamine:pyrophosphate phosphoribosyltransferase (rxn00790), EC 2.4.2.14
   H2O + L-Glutamine + PRPP -> PPi + L-Glutamate + 5-Phosphoribosylamine  (cytosol)

51. 5-Phospho-D-ribosylamine:glycine ligase (ADP-forming) (rxn02895), EC 6.3.4.13
   ATP + Glycine + 5-Phosphoribosylamine -> ADP + Phosphate + H+ + GAR  (cytosol)

52. 10-Formyltetrahydrofolate:5'-phosphoribosylglycinamide (rxn03004), EC 2.1.2.2
   10-Formyltetrahydrofolate + GAR -> H+ + Tetrahydrofolate + N-Formyl-GAR  (cytosol)

53. 5'-Phosphoribosylformylglycinamide:L-glutamine amido-ligase (rxn03084), EC 6.3.5.3
   H2O + ATP + L-Glutamine + N-Formyl-GAR -> ADP + Phosphate + L-Glutamate + H+ + 5'-Phosphoribosylformylglycinamidine  (cytosol)

54. 2-(Formamido)-N1-(5-phosphoribosyl)acetamidine cyclo-ligase (rxn02937), EC 6.3.3.1
   ATP + 5'-Phosphoribosylformylglycinamidine <-> ADP + Phosphate + H+ + AIR  (cytosol)

55. XTP pyrophosphohydrolase (rxn01962), EC 3.6.1.19
   H2O + XTP -> PPi + XMP  (cytosol)

56. ATP:nucleoside-diphosphate phosphatransferase (rxn02517), EC 2.7.4.6
   ATP + dIDP <-> ADP + dITP  (cytosol)

57. 2'-Deoxyinosine-5'-triphosphate pyrophosphohydrolase (rxn02518), EC 3.6.1.19
   H2O + dITP -> PPi + dIMP  (cytosol)

58. 2',3'-Cyclic AMP 3'-nucleotidohydrolase (rxn02521), EC 3.1.4.16
   H2O + 2',3'-Cyclic AMP -> 3'-AMP  (cytosol)

59. 3'-Adenosine monophosphate phosphohydrolase (rxn01139), EC 3.1.3.6
   H2O + 3'-AMP -> Phosphate + H+ + Adenosine  (cytosol)

60. 1-(5'-Phosphoribosyl)-5-amino-4-imidazolecarboxamide:pyrophosphate (rxn03039), EC 2.4.2.7
   PRPP + 5-Amino-4-imidazolecarboxyamide -> PPi + AICAR  (cytosol)

61. 1-(5-Phosphoribosyl)-5-amino-4-carboxyimidazole:L-aspartate ligase (rxn03147), EC 6.3.2.6
   ATP + L-Aspartate + 5'-Phosphoribosyl-4-carboxy-5-aminoimidazole -> ADP + Phosphate + 2 H+ + SAICAR  (cytosol)

62. 2',3'-Cyclic GMP 3'-nucleotidohydrolase (rxn03483), EC 3.1.4.16
   H2O + 2',3'-Cyclic GMP -> Gp  (cytosol)

63. Guanosine 3'-phosphate phosphohydrolase (rxn01549), EC 3.1.3.6
   H2O + Gp -> Phosphate + H+ + Guanosine  (cytosol)

64. 5-carboxyamino-1-(5-phospho-D-ribosyl)imidazole carboxymutase (rxn05115), EC 5.4.99.18
   5'-Phosphoribosyl-4-carboxy-5-aminoimidazole -> H+ + 5-phosphoribosyl-5-carboxyaminoimidazole  (cytosol)

65. Ribonucleotide reductase: GDP (rxn05233), EC 1.17.4.1
   GDP + trdrd -> H2O + dGDP + trdox  (cytosol)

66. ATP:nucleoside-diphosphate phosphatransferase (rxn01353), EC 2.7.4.6
   ATP + dGDP <-> ADP + dGTP  (cytosol)

67. 2'-Deoxyguanosine 5'-triphosphate pyrophosphohydrolase (rxn01351), EC 3.6.1.19
   H2O + dGTP -> PPi + dGMP  (cytosol)

68. 2'-Deoxyguanosine 5'-monophosphate phosphohydrolase (rxn01445), EC 3.1.3.5, 3.1.3.5
   H2O + dGMP -> Phosphate + H+ + Deoxyguanosine  (cytosol)

69. dGTP triphosphohydrolase (rxn01352), EC 3.1.5.1
   H+ + Deoxyguanosine + Triphosphate -> H2O + dGTP  (cytosol)

70. ATP:(d)GMP phosphotransferase (rxn01509), EC 2.7.4.12, 2.7.4.8
   ATP + dGMP <-> ADP + dGDP  (cytosol)

71. dATP:pyruvate O2-phosphotransferase (rxn01354), EC 2.7.1.40
   Phosphoenolpyruvate + dGDP -> Pyruvate + dGTP  (cytosol)

72. Ribonucleotide reductase: GTP (rxn05234), EC 1.17.4.2
   GTP + trdrd -> H2O + dGTP + trdox  (cytosol)

73. 3'-Phosphoadenylylsulfate nucleotidohydrolase (rxn00359), EC 3.6.1.9, 3.6.2.2
   H2O + 3-phosphoadenylylsulfate -> Adenosine 3-5-bisphosphate + Sulfate + H+  (cytosol)

74. ATP:sulfate adenylyltransferase (rxn00379), EC 2.7.7.4
   ATP + Sulfate + H+ -> PPi + APS  (cytosol)

75. ATP:adenylylsulfate 3'-phosphotransferase (rxn00361), EC 2.7.1.25
   ATP + APS -> ADP + 3-phosphoadenylylsulfate  (cytosol)